299767.18 (emmamglass/ProbioticsAndWomensHealth): Benzoate degradation
Organism: Enterobacter ludwigii
14 reactions and 18 genes.
The model file names no subsystems; reactions are grouped by the subsystem or pathway that their identifiers have in BiGG, VMH, KEGG or MetaCyc, so a group may be only a fragment of its pathway.
Identifiers like elg:BH714_06555 are KEGG genes, often of other species, which seem to stand in for this genome's matching genes.

reaction | equation | compartment | EC | gene rule | PMID
rxn34632_c: (S)-3-Hydroxybutanoyl-CoA:NADP+ oxidoreductase | NADPH + H+ + Acetoacetyl-CoA ⇌ (S)-3-Hydroxybutyryl-CoA + NADP | cytosol | 1.1.1.157 | elg:BH714_06555 | -
rxn03617_c: 3-hydroxypimeloyl-CoA:NAD+ oxidoreductase | 3-Hydroxypimelyl-CoA + NAD ⇌ 3-Ketopimelyl-CoA + NADH + H+ | cytosol | 1.1.1.259 | elg:BH714_12100 or elg:BH714_23300 | -
rxn03866_c: dicarboxylate 3oxoacyl-coa thiolase (c7:0) | CoA + 3-Ketopimelyl-CoA ⇌ Glutaryl-CoA + Acetyl-CoA | cytosol | 2.3.1.- | elg:BH714_12105 or eec:EcWSU1_04337 | -
rxn03897_c: benzoate 1,2-dioxygenase | NADH + O2 + H+ + Benzoate → cis-1,2-dihydroxybenzoate + NAD | cytosol | 1.14.12.10 | glu:F0M17_16125 | -
rxn03898_c: rxn03898 | NADPH + O2 + H+ + Benzoate → NADP + cis-1,2-dihydroxybenzoate | cytosol | 1.14.12.10 | glu:F0M17_16125 | -
rxn00004_c: 4-Hydroxy-4-Methyl-2-Oxoglutarate Pyruvate-Lyase (Pyruvate-Forming) | Parapyruvate ⇌ 2 Pyruvate | cytosol | 4.1.3.17 | nda:Ndas_1131 | -
rxn00255_c: 4-Carboxy-4-Hydroxy-2-Oxoadipate Oxaloacetate-Lyase (Pyruvate-Forming) | 4-Carboxy-4-hydroxy-2-oxoadipate ⇌ Pyruvate + Oxaloacetate | cytosol | 4.1.3.17 | nda:Ndas_1131 | -
rxn02483_c: 4-Carboxymuconolactone carboxy-lyase | 4-Carboxymuconolactone + H+ → CO2 + 3-oxoadipate-enol-lactone | cytosol | 4.1.1.44 | pcm:AY601_0526 or elg:BH714_08485 or ppuu:PputUW4_02266 | -
rxn02144_c: 4-Carboxymethylbut-3-en-4-olide enol-lactonohydrolase | 3-oxoadipate-enol-lactone + H2O ⇌ 3-Oxoadipate + H+ | cytosol | 3.1.1.24 | yin:CH53_2971 or sphp:LH20_03890 or nja:NSJP_3744 | -
rxn03864_c: rxn03864 | 2-Hydroxycyclohexane-1-carboxyl-CoA + NAD → 2-Oxocyclohexane-1-carbonyl-CoA + NADH + H+ | cytosol | 1.1.1.- | srn:A4G23_05459 | -
rxn02788_c: 4-oxalocrotonate tautomerase | 2-Hydroxymuconate ⇌ 4-Oxalocrotonate | cytosol | 5.3.2.-, 5.3.2.6 | elg:BH714_07820 | -
rxn01035_c: Benzoate:CoA ligase (AMP-forming) | ATP + CoA + Benzoate → PPi + AMP + H+ + Benzoyl-CoA | cytosol | 6.2.1.25 | axy:AXYL_05035 | -
rxn01096_c: 2,3-Dihydroxybenzoate:oxygen 3,4-oxidoreductase (decyclizing) | O2 + 2,3-Dihydroxybenzoate → 3-Carboxy-2-hydroxymuconate semialdehyde + H+ | cytosol | 1.13.11.14 | rdi:CMV14_03920 | -
rxn01896_c: 2-Hydroxymuconate-Semialdehyde Formylhydrolase | 2-Hydroxymuconic semialdehyde + H2O → Formate + H+ + Oxopent-4-enoate | cytosol | 3.7.1.9 | ica:Intca_1090 | -